Ubiquinone and other terpenoid-quinone biosynthesis in Streptococcus australis ERR2221360
Subsystem of AGORA2 Streptococcus australis ERR2221360, a genome-scale metabolic model of Streptococcus australis ERR2221360, version 2.01. It holds 13 reactions.

reaction | equation | compartment | EC | gene rule | PMID
Chorismate pyruvate lyase | chorismate => 4-hydroxybenzoate + Pyruvate | cytosol | 4.1.3.40 | - | -
Hydroxybenzoate octaprenyltransferase | 4-hydroxybenzoate + all-trans-Octaprenyl diphosphate => 3-Octaprenyl-4-hydroxybenzoate + Diphosphate | cytosol | 2.5.1.39 | - | -
Octaprenyl-hydroxybenzoate decarboxylase | 3-Octaprenyl-4-hydroxybenzoate + H+ => 2-Octaprenylphenol + CO2 | cytosol | 4.1.1.- | - | -
2-Octaprenylphenol hydroxylase (anaerobic) | 2-Octaprenylphenol + 2 ATP + 3 H2O + NAD+ => 2-Octaprenyl-6-hydroxyphenol + 2 ADP + 3 H+ + NADH + 2 phosphate | cytosol | - | - | -
2-octaprenyl-6-hydroxyphenol methylase | 2-Octaprenyl-6-hydroxyphenol + S-Adenosyl-L-methionine => 2-Octaprenyl-6-methoxyphenol + S-Adenosyl-L-homocysteine + H+ | cytosol | 2.1.1.222, 2.1.1.64 | - | -
2-octaprenyl-6-methoxyphenol hydroxylase (anaerobic) | 2-Octaprenyl-6-methoxyphenol + 2 ATP + 3 H2O + NAD+ => 2-Octaprenyl-6-methoxy-1,4-benzoquinol + 2 ADP + 3 H+ + NADH + 2 phosphate | cytosol | 1.14.13.- | - | -
2-Octaprenyl-6-methoxy-benzoquinol methylase | 2-Octaprenyl-6-methoxy-1,4-benzoquinol + S-Adenosyl-L-methionine => 2-Octaprenyl-3-methyl-6-methoxy- 1,4-benzoquinol + S-Adenosyl-L-homocysteine + H+ | cytosol | 2.1.1.201 | - | -
2-Octaprenyl-3-methyl-6-methoxy-1,4-benzoquinol hydroxylase (anaerobic) | 2-Octaprenyl-3-methyl-6-methoxy- 1,4-benzoquinol + 2 ATP + 3 H2O + NAD+ => 2-Octaprenyl-3-methyl-5-hydroxy-6-methoxy-1,4-benzoquinol + 2 ADP + 3 H+ + NADH + 2 phosphate | cytosol | 1.14.13.- | - | -
3-Dimethylubiquinonol 3-methyltransferase | 2-Octaprenyl-3-methyl-5-hydroxy-6-methoxy-1,4-benzoquinol + S-Adenosyl-L-methionine => S-Adenosyl-L-homocysteine + H+ + Ubiquinol-8 | cytosol | 2.1.1.64 | - | -
S-adenosylmethione:2-demthylmenaquinone methyltransferase (menaquinone 7), reversed | S-Adenosyl-L-homocysteine + H+ + Menaquinone 7 => 2-Demethylmenaquinone 7 + S-Adenosyl-L-methionine | cytosol | 2.1.1.163 | - | -
1,4-dihydroxy-2-naphthoate polyprenyltransferase | 2-Demethylmenaquinone 7 + CO2 + NADH + Diphosphate => 1,4-Dihydroxy-2-naphthoate + all-trans-Heptaprenyl diphosphate + NAD+ | cytosol | 2.5.1.74 | - | -
1,4-dihydroxy-2-naphthoate octaprenyltransferase | 1,4-Dihydroxy-2-naphthoate + H+ + all-trans-Octaprenyl diphosphate => 2-Demethylmenaquinol 8 + CO2 + Diphosphate | cytosol | 2.5.1.74 | - | -
S-adenosylmethione:2-demthylmenaquinone methyltransferase (menaquinone 8) | 2-Demethylmenaquinone 8 + S-Adenosyl-L-methionine => S-Adenosyl-L-homocysteine + H+ + Menaquinone 8 | cytosol | - | - | -